One subsystem of MEint2297_SEED_model (joshamilton/Hamilton_acI_2017), a genome-scale metabolic model of an organism or community that the file does not name: 4 reactions and 3 genes.
The model file names no subsystems; reactions are grouped by the subsystem or pathway that their identifiers have in BiGG, VMH, KEGG or MetaCyc, so a group may be only a fragment of its pathway.

- ATP + D-Lyxulose <=> D-Xylulose5-phosphate + ADP in the cytosol_0. ATP:D-xylulose 5-phosphotransferase (EC 2.7.1.17), encoded by MEint2297_CDS_1674.
- L-ribulose-5-phosphate <=> D-Xylulose5-phosphate in the cytosol_0. L-ribulose-5-phosphate 4-epimerase (EC 5.1.3.4), encoded by MEint2297_CDS_2409.
- ATP + L-Ribulose <=> L-ribulose-5-phosphate + ADP in the cytosol_0. ATP:L-ribulose 5-phosphotransferase (EC 2.7.1.16), encoded by MEint2297_CDS_2408.
- ATP + D-Ribulose <=> D-Ribulose5-phosphate + ADP in the cytosol_0. ATP:D-ribulose 5-phosphotransferase (EC 2.7.1.47), encoded by MEint2297_CDS_2408.

Subsystem: Pentose and glucuronate interconversions